Glycerophospholipid metabolism in Limosilactobacillus reuteri
Subsystem of Lreu_LR1 (Lactobacillus_reuteri_MM41A_GEM), a genome-scale metabolic model of Limosilactobacillus reuteri. It holds 25 reactions and 11 genes.
The model file names no subsystems; reactions are grouped by the subsystem or pathway that their identifiers have in BiGG, VMH, KEGG or MetaCyc, so a group may be only a fragment of its pathway.

1. Acyl-(acyl carrier protein):phosphate acyltransferase (C12:0)
   Dodecanoyl-ACP (n-C12:0ACP) + H+ + Phosphate -> Acyl carrier protein + Dodecanoly-phosphate (n-C12:0)  (cytosol)
   Genes: b1094_missing and DKZ20_07560

2. Acyl-(acyl carrier protein):phosphate acyltransferase (C14:0)
   H+ + Myristoyl-ACP (n-C14:0ACP) + Phosphate -> Acyl carrier protein + Tetradecanoyl-phosphate (n-C14:0)  (cytosol)
   Genes: b1094_missing and DKZ20_07560

3. Acyl-(acyl carrier protein):phosphate acyltransferase (C14:1)
   H+ + Phosphate + Cis-tetradec-7-enoyl-[acyl-carrier protein] (n-C14:1) -> Acyl carrier protein + Tetradecanoyl-phosphate (n-C14:1)  (cytosol)
   Genes: b1094_missing and DKZ20_07560

4. Acyl-(acyl carrier protein):phosphate acyltransferase (C16:0)
   H+ + Palmitoyl-ACP (n-C16:0ACP) + Phosphate -> Acyl carrier protein + Hexadecanoyl-phosphate (n-C16:0)  (cytosol)
   Genes: b1094_missing and DKZ20_07560

5. Acyl-(acyl carrier protein):phosphate acyltransferase (C16:1)
   H+ + Hexadecanoyl acyl carrier protein + Phosphate -> Acyl carrier protein + Hexadecanoyl-phosphate (n-C16:1)  (cytosol)
   Genes: b1094_missing and DKZ20_07560

6. Acyl-(acyl carrier protein):phosphate acyltransferase (C18:0)
   H+ + Octadecanoyl-ACP (n-C18:0ACP) + Phosphate -> Acyl carrier protein + Octadecanoyl-phosphate (n-C18:0)  (cytosol)
   Genes: b1094_missing and DKZ20_07560

7. Acyl-(acyl carrier protein):phosphate acyltransferase (C18:1)
   H+ + Cis Octadec 2 enoyl acyl carrier protein + Phosphate -> Acyl carrier protein + Octadecanoyl-phosphate (n-C18:1)  (cytosol)
   Genes: b1094_missing and DKZ20_07560

8. Aldose reductase (acetol)
   Acetol cytosol + H+ + NADH -> (R)-Propane-1,2-diol + NAD+  (cytosol)
   Genes: DKZ20_01950

9. Cyclopropane fatty acid synthase (Phosphatidylethanolamine, n-C16:0), EC 2.1.1.79
   2 S-Adenosyl-L-methionine + Phosphatidylethanolamine (dihexadec-9enoyl, n-C16:1) -> 2 S-Adenosyl-L-homocysteine + Cyclopropane phosphatidylethanolamine (dihexadec-9,10-cyclo-anoyl, n-C16:0 cyclo) + 2 H+  (cytosol)
   Genes: DKZ20_06170

10. Cyclopropane fatty acid synthase (Phosphatidylglycerol, n-C16:0), EC 2.1.1.79
   2 S-Adenosyl-L-methionine + Phosphatidylglycerol (dihexadec-9-enoyl, n-C16:1) -> 2 S-Adenosyl-L-homocysteine + Cyclopropane phosphatidylglycerol (dihexadec-9,10-cyclo-anoyl, n-C16:0 cyclo) + 2 H+  (cytosol)
   Genes: DKZ20_06170

11. Cyclopropane fatty acid synthase (Phosphatidylethanolamine, n-C18:0), EC 2.1.1.79
   2 S-Adenosyl-L-methionine + Phosphatidylethanolamine (dioctadec-11-enoyl, n-C18:1) -> 2 S-Adenosyl-L-homocysteine + Cyclopropane phosphatidylethanolamine (dioctadec-11,12-cyclo-anoyl, n-C18:0 cyclo) + 2 H+  (cytosol)
   Genes: DKZ20_06170

12. Cyclopropane fatty acid synthase (Phosphatidylglycerol, n-C18:0), EC 2.1.1.79
   2 S-Adenosyl-L-methionine + Phosphatidylglycerol (dioctadec-11-enoyl, n-C18:1) -> 2 S-Adenosyl-L-homocysteine + Cyclopropane phosphatidylglycerol (dioctadec-11,12-cyclo-anoyl, n-C18:0 cyclo) + 2 H+  (cytosol)
   Genes: DKZ20_06170

13. CDP-diacylglycerol synthetase (n-C12:0), EC 2.7.7.41
   CTP + H+ + 1,2-didodecanoyl-sn-glycerol 3-phosphate -> CDP-1,2-didodecanoylglycerol + Diphosphate  (cytosol)
   Genes: DKZ20_08010

14. CDP-diacylglycerol synthetase (n-C14:0), EC 2.7.7.41
   CTP + H+ + 1,2-ditetradecanoyl-sn-glycerol 3-phosphate -> CDP-1,2-ditetradecanoylglycerol + Diphosphate  (cytosol)
   Genes: DKZ20_08010

15. CDP-diacylglycerol synthetase (n-C14:1), EC 2.7.7.41
   CTP + H+ + 1,2-ditetradec-7-enoyl-sn-glycerol 3-phosphate -> CDP-1,2-ditetradec-7-enoylglycerol + Diphosphate  (cytosol)
   Genes: DKZ20_08010

16. CDP-diacylglycerol synthetase (n-C16:0), EC 2.7.7.41
   CTP + H+ + 1,2-dihexadecanoyl-sn-glycerol 3-phosphate -> CDP-1,2-dihexadecanoylglycerol + Diphosphate  (cytosol)
   Genes: DKZ20_08010

17. CDP-diacylglycerol synthetase (n-C16:1), EC 2.7.7.41
   CTP + H+ + 1,2-dihexadec-9-enoyl-sn-glycerol 3-phosphate -> CDP-1,2-dihexadec-9-enoylglycerol + Diphosphate  (cytosol)
   Genes: DKZ20_08010

18. CDP-diacylglycerol synthetase (n-C18:0), EC 2.7.7.41
   CTP + H+ + 1,2-dioctadecanoyl-sn-glycerol 3-phosphate -> CDP-1,2-dioctadecanoylglycerol + Diphosphate  (cytosol)
   Genes: DKZ20_08010

19. CDP-diacylglycerol synthetase (n-C18:1), EC 2.7.7.41
   CTP + H+ + 1,2-dioctadec-11-enoyl-sn-glycerol 3-phosphate -> CDP-1,2-dioctadec-11-enoylglycerol + Diphosphate  (cytosol)
   Genes: DKZ20_08010

20. Glycerol 3 phosphate dehydrogenase  NAD, EC 1.1.1.8, 1.1.1.94
   Dihydroxyacetone phosphate + H+ + NADH <-> Glycerol 3-phosphate + NAD+  (cytosol)
   Genes: DKZ20_04445

21. Glycerophosphodiester phosphodiesterase (Glycerophosphocholine), EC 3.1.4.2, 3.1.4.46
   Sn-Glycero-3-phosphocholine + H2O -> Choline + Glycerol 3-phosphate + H+  (cytosol)
   Genes: (DKZ20_06340 or LLMG_RS00415_missing) or (lp_2344_missing or lp_1328_missing or DKZ20_06340 or lp_1578_missing)

22. Glycerophosphodiester phosphodiesterase (Glycerophosphoethanolamine), EC 3.1.4.2, 3.1.4.46
   Sn-Glycero-3-phosphoethanolamine + H2O -> Ethanolamine + Glycerol 3-phosphate + H+  (cytosol)
   Genes: (DKZ20_06340 or LLMG_RS00415_missing) or (lp_2344_missing or lp_1328_missing or DKZ20_06340 or lp_1578_missing)

23. Glycerophosphodiester phosphodiesterase (Glycerophosphoserine), EC 3.1.4.46
   Glycerophosphoserine + H2O -> Glycerol 3-phosphate + H+ + L-Serine  (cytosol)
   Genes: (DKZ20_06340 or LLMG_RS00415_missing) or (lp_2344_missing or lp_1328_missing or DKZ20_06340 or lp_1578_missing)

24. Glycerophosphodiester phosphodiesterase (Glycerophosphoglycerol), EC 3.1.4.46
   Glycerophosphoglycerol + H2O -> Glycerol 3-phosphate + Glycerol + H+  (cytosol)
   Genes: (DKZ20_06340 or LLMG_RS00415_missing) or (lp_2344_missing or lp_1328_missing or DKZ20_06340 or lp_1578_missing)

25. Glycerophosphodiester phosphodiesterase (Glycerophosphoinositol), EC 3.1.4.44
   Sn-Glycero-3-phospho-1-inositol + H2O -> Glycerol 3-phosphate + H+ + Myo-Inositol  (cytosol)
   Genes: (DKZ20_06340 or LLMG_RS00415_missing) or (lp_2344_missing or lp_1328_missing or DKZ20_06340 or lp_1578_missing)